Klebsiella_SEED_model (itsamit/GCM): Reactions with no subsystem (part 1 of 3)
Organism: an organism or community that the file does not name
473 reactions and 292 genes.

1. EX_cpd11416_b
   Biomass ⇌  (cytosol_0)

2. EX_cpd00067_b
   H+ ⇌  (extracellular_0)

3. EX_cpd00033_b
   Glycine ⇌  (extracellular_0)

4. EX_cpd00118_b
   Putrescine →  (extracellular_0) Closed in the default model.

5. EX_cpd00129_b
   L-Proline →  (extracellular_0) Closed in the default model.

6. EX_cpd00039_b
   L-Lysine ⇌  (extracellular_0)

7. EX_cpd00276_b
   GLUM →  (extracellular_0) Closed in the default model.

8. EX_cpd00023_b
   L-Glutamate →  (extracellular_0) Closed in the default model.

9. EX_cpd00367_b
   Cytidine →  (extracellular_0) Closed in the default model.

10. EX_cpd00063_b
   Ca2+ ⇌  (extracellular_0)

11. EX_cpd00058_b
   Cu2+ ⇌  (extracellular_0)

12. EX_cpd00184_b
   Thymidine →  (extracellular_0) Closed in the default model.

13. EX_cpd00314_b
   D-Mannitol →  (extracellular_0) Closed in the default model.

14. EX_cpd00222_b
   GLCN →  (extracellular_0) Closed in the default model.

15. EX_cpd00051_b
   L-Arginine ⇌  (extracellular_0)

16. EX_cpd00355_b
   Nicotinamide →  (extracellular_0) Closed in the default model.

17. EX_cpd00100_b
   Glycerol ⇌  (extracellular_0)

18. EX_cpd00009_b
   Phosphate ⇌  (extracellular_0)

19. EX_cpd00060_b
   L-Methionine →  (extracellular_0) Closed in the default model.

20. EX_cpd00438_b
   Deoxyadenosine →  (extracellular_0) Closed in the default model.

21. EX_cpd00034_b
   Zn2+ ⇌  (extracellular_0)

22. EX_cpd10516_b
   fe3 ⇌  (extracellular_0)

23. EX_cpd00249_b
   Uridine →  (extracellular_0) Closed in the default model.

24. EX_cpd00119_b
   L-Histidine ⇌  (extracellular_0)

25. EX_cpd00264_b
   Spermidine ⇌  (extracellular_0)

26. EX_cpd00054_b
   L-Serine ⇌  (extracellular_0)

27. EX_cpd00644_b
   PAN →  (extracellular_0) Closed in the default model.

28. EX_cpd00122_b
   N-Acetyl-D-glucosamine →  (extracellular_0) Closed in the default model.

29. EX_cpd00035_b
   L-Alanine →  (extracellular_0) Closed in the default model.

30. EX_cpd00277_b
   Deoxyguanosine →  (extracellular_0) Closed in the default model.

31. EX_cpd00254_b
   Mg ⇌  (extracellular_0)

32. EX_cpd00205_b
   K+ ⇌  (extracellular_0)

33. EX_cpd00305_b
   Thiamin ⇌  (extracellular_0)

34. EX_cpd00065_b
   L-Tryptophan →  (extracellular_0) Closed in the default model.

35. EX_cpd00048_b
   Sulfate ⇌  (extracellular_0)

36. EX_cpd03847_b
   Myristic ⇌  (extracellular_0)

37. EX_cpd00030_b
   Mn2+ ⇌  (extracellular_0)

38. EX_cpd00149_b
   Co2+ ⇌  (extracellular_0)

39. EX_cpd00099_b
   Cl- ⇌  (extracellular_0)

40. EX_cpd00027_b
   D-Glucose ⇌  (extracellular_0)

41. EX_cpd00794_b
   TRHL →  (extracellular_0) Closed in the default model.

42. EX_cpd00226_b
   HYXN ⇌  (extracellular_0)

43. EX_cpd00268_b
   H2S2O3 →  (extracellular_0) Closed in the default model.

44. EX_cpd00069_b
   L-Tyrosine ⇌  (extracellular_0)

45. EX_cpd00007_b
   O2 ⇌  (extracellular_0)

46. EX_cpd00092_b
   Uracil ⇌  (extracellular_0)

47. EX_cpd01080_b
   ocdca ⇌  (extracellular_0)

48. EX_cpd00066_b
   L-Phenylalanine ⇌  (extracellular_0)

49. EX_cpd00011_b
   CO2 ⇌  (extracellular_0)

50. EX_cpd00028_b
   Heme ⇌  (extracellular_0)

51. EX_cpd00322_b
   L-Isoleucine ⇌  (extracellular_0)

52. N-Acyl-L-aspartate amidohydrolase, EC 3.5.1.15
   H2O + N-Acyl-L-aspartate ⇌ L-Aspartate + Carboxylic  (cytosol_0)
   Genes: fig|6666666.1000593.peg.3076

53. aminopeptidase, EC 3.4.13.18
   H2O + gly-asp-L ⇌ Glycine + L-Aspartate  (cytosol_0)
   Genes: fig|6666666.1000593.peg.109 or fig|6666666.1000593.peg.4608 or fig|6666666.1000593.peg.437 or fig|6666666.1000593.peg.2698 or fig|6666666.1000593.peg.565 or fig|6666666.1000593.peg.2570 or fig|6666666.1000593.peg.4658 or fig|6666666.1000593.peg.2570 or fig|6666666.1000593.peg.565

54. Gly-Phe aminopeptidase, EC 3.4.11.2
   H2O + Gly-Phe ⇌ Glycine + L-Phenylalanine  (cytosol_0)
   Genes: fig|6666666.1000593.peg.109 or fig|6666666.1000593.peg.4608 or fig|6666666.1000593.peg.437 or fig|6666666.1000593.peg.2698 or fig|6666666.1000593.peg.565 or fig|6666666.1000593.peg.2570 or fig|6666666.1000593.peg.4658 or fig|6666666.1000593.peg.565 or fig|6666666.1000593.peg.2570

55. aminopeptidase, EC 3.4.13.18
   H2O + L-alanylglycine ⇌ Glycine + L-Alanine  (cytosol_0)
   Genes: fig|6666666.1000593.peg.109 or fig|6666666.1000593.peg.4608 or fig|6666666.1000593.peg.437 or fig|6666666.1000593.peg.2698 or fig|6666666.1000593.peg.2570 or fig|6666666.1000593.peg.565 or fig|6666666.1000593.peg.4658 or fig|6666666.1000593.peg.565 or fig|6666666.1000593.peg.2570

56. Gly-Try aminopeptidase, EC 3.4.11.2
   H2O + Gly-Tyr ⇌ Glycine + L-Tyrosine  (cytosol_0)
   Genes: fig|6666666.1000593.peg.109 or fig|6666666.1000593.peg.4608 or fig|6666666.1000593.peg.437 or fig|6666666.1000593.peg.2698 or fig|6666666.1000593.peg.2570 or fig|6666666.1000593.peg.565 or fig|6666666.1000593.peg.4658 or fig|6666666.1000593.peg.565 or fig|6666666.1000593.peg.2570

57. aminopeptidase, EC 3.4.13.18
   H2O + Gly-Gln ⇌ Glycine + L-Glutamine  (cytosol_0)
   Genes: fig|6666666.1000593.peg.109 or fig|6666666.1000593.peg.437 or fig|6666666.1000593.peg.4608 or fig|6666666.1000593.peg.2698 or fig|6666666.1000593.peg.2570 or fig|6666666.1000593.peg.565 or fig|6666666.1000593.peg.4658 or fig|6666666.1000593.peg.565 or fig|6666666.1000593.peg.2570

58. Gly-Cys aminopeptidase, EC 3.4.11.2
   H2O + Gly-Cys ⇌ Glycine + L-Cysteine  (cytosol_0)
   Genes: fig|6666666.1000593.peg.109 or fig|6666666.1000593.peg.4608 or fig|6666666.1000593.peg.437 or fig|6666666.1000593.peg.2698 or fig|6666666.1000593.peg.565 or fig|6666666.1000593.peg.2570 or fig|6666666.1000593.peg.4658 or fig|6666666.1000593.peg.2570 or fig|6666666.1000593.peg.565

59. methionyl aminopeptidase
   H2O + gly-glu-L ⇌ L-Glutamate + Glycine  (cytosol_0)
   Genes: fig|6666666.1000593.peg.109 or fig|6666666.1000593.peg.437 or fig|6666666.1000593.peg.4608 or fig|6666666.1000593.peg.2698 or fig|6666666.1000593.peg.2570 or fig|6666666.1000593.peg.565 or fig|6666666.1000593.peg.4658 or fig|6666666.1000593.peg.2570 or fig|6666666.1000593.peg.565

60. 10-Formyltetrahydrofolate:L-glutamate ligase (ADP-forming), EC 6.3.2.12, 6.3.2.17
   ATP + L-Glutamate + 10-Formyltetrahydrofolate → ADP + Phosphate + H+ + 10-Formyl-THF-L-glutamate  (cytosol_0)
   Genes: fig|6666666.1000593.peg.4470 and fig|6666666.1000593.peg.4470

61. methionyl aminopeptidase
   H2O + ala-L-glu-L ⇌ L-Glutamate + L-Alanine  (cytosol_0)
   Genes: fig|6666666.1000593.peg.109 or fig|6666666.1000593.peg.437 or fig|6666666.1000593.peg.4608 or fig|6666666.1000593.peg.2698 or fig|6666666.1000593.peg.565 or fig|6666666.1000593.peg.2570 or fig|6666666.1000593.peg.4658 or fig|6666666.1000593.peg.565 or fig|6666666.1000593.peg.2570

62. 4-Hydroxy-L-glutamate:2-oxoglutarate aminotransferase, EC 2.6.1.23
   2-Oxoglutarate + 4-Hydroxy-L-glutamate ⇌ L-Glutamate + 4-Hydroxy-2-oxoglutarate  (cytosol_0)
   Genes: fig|6666666.1000593.peg.2350 or fig|6666666.1000593.peg.4823 or fig|6666666.1000593.peg.4155 or fig|6666666.1000593.peg.2253 or fig|6666666.1000593.peg.2694 or fig|6666666.1000593.peg.2274

63. gamma glutamyltranspeptidase family protein, EC 2.3.2.2
   L-Glutamate + H+ + L-3-Cyanoalanine → H2O + CO2 + gamma-Glutamyl-3-aminopropiononitrile  (cytosol_0)
   Genes: fig|6666666.1000593.peg.1355 or fig|6666666.1000593.peg.641

64. ATP:L-glutamate 1-phosphotransferase, EC 2.7.2.13
   ATP + L-Glutamate + H+ ⇌ ADP + L-Glutamyl 1-phosphate  (cytosol_0)
   Genes: fig|6666666.1000593.peg.1806

65. GramNegativeBiomass auto biomass
   0.352233 L-Valine + 0.200831 L-Aspartate + 0.00309647 2-Demethylmenaquinone + 0.010648 Diisoheptadecanoylphosphatidylglycerol + 0.010648 Anteisoheptadecanoylcardiolipin (B. + 0.00309647 Fe2+ + 0.00309647 Putrescine + 0.0841036 CTP + 0.0160207 dGTP + 0.120677 L-Tyrosine + 0.00309647 Mn2+ + DNA + 0.010648 Stearoylcardiolipin (B. + 0.00309647 Spermidine + 0.0250106 Bactoprenyl + 0.00309647 Zn2+ + 0.010648 Isoheptadecanoylcardiolipin (B. + 0.00309647 Mg + 0.00309647 NAD + 0.00309647 Riboflavin + 0.427934 L-Alanine + 40.1102 ATP + 0.010648 Phosphatidylglycerol + 0.0472019 L-Tryptophan + 0.219088 L-Glutamate + 0.00309647 Cl- + 0.00309647 Ubiquinone-8 + 0.0160207 TTP + 0.50987 Glycine + 0.010648 Dianteisoheptadecanoylphosphatidylethanolamine + 0.00309647 fe3 + 0.241799 L-Isoleucine + 0.154519 L-Phenylalanine + 0.285438 L-Lysine + 0.0250106 Peptidoglycan polymer (n subunits) + 0.246697 L-Arginine + 0.184355 L-Proline + 0.127801 L-Methionine + 0.00309647 10-Formyltetrahydrofolate + 0.00309647 K+ + 0.200831 L-Asparagine + 0.00309647 CoA + 0.00309647 Co2+ + 0.00309647 Pyridoxal + 0.00309647 Siroheme + 0.0792636 L-Histidine + 0.00309647 Tetrahydrofolate + 0.00309647 FAD + 0.010648 Dianteisoheptadecanoylphosphatidylglycerol + RNA + 0.0908319 UTP + 0.00309647 5-Methyltetrahydrofolate + 0.00309647 TPP + 0.0761465 L-Cysteine + 0.375389 L-Leucine + 0.00309647 S-Adenosyl-L-methionine + 0.211073 L-Threonine + 0.00309647 NADP + 0.00309647 ACP + 0.0250106 core oligosaccharide lipid A + 0.00309647 Sulfate + Protein + 0.0160207 dATP + 0.00309647 GSH + 0.00309647 Heme + 0.00309647 Menaquinone + 0.00309647 Ca2+ + 0.135407 GTP + 0.179456 L-Serine + 0.010648 Diisoheptadecanoylphosphatidylethanolamine + 0.010648 phosphatidylethanolamine + 0.0160207 dCTP + 0.219088 L-Glutamine + 35.5403 H2O + 0.00309647 Calomide + 0.00309647 Cu2+ → 0.00309647 Dimethylbenzimidazole + Biomass + 0.0250106 Peptidoglycan polymer (n-1 subunits) + 0.00309647 Cobinamide + 39.9969 Phosphate + 0.484601 PPi + 0.00309647 apo-ACP + 40 ADP + 40 H+  (cytosol_0)

66. Teichoic acid (glucose substituted) export, EC 3.6.3.40
   Prenol-45n teichoic acid-glucose substituted + Peptidoglycan polymer (n-1 subunits) ⇌ H+ + Undecaprenylphosphate + glycerol teichoic acid (n=45), linked, glucose substituted  (cytosol_0)
   Genes: fig|6666666.1000593.peg.4189 and unknown gene

67. Teichoic acid (unsubstituted) export, EC 3.6.3.40
   Prenol-45n teichoic + Peptidoglycan polymer (n-1 subunits) ⇌ H+ + Undecaprenylphosphate + glycerol teichoic acid (n=45), linked, unsubstituted  (cytosol_0)
   Genes: unknown gene and fig|6666666.1000593.peg.4189

68. Teichoic acid (D-alanine substituted) export, EC 3.6.3.40
   Prenol-45n teichoic acid-alanine substituted + Peptidoglycan polymer (n-1 subunits) ⇌ H+ + Undecaprenylphosphate + glycerol teichoic acid (n=45), linked, D-ala substituted  (cytosol_0)
   Genes: fig|6666666.1000593.peg.4189 and unknown gene

69. Peptidoglycan subunit synthesis
   Undecaprenyl-diphospho-N-acetylmuramoyl--N-acetylglucosamine-L-ala-D-glu-meso-2-6-diaminopimeloyl-D-ala-D-ala + Peptidoglycan polymer (n-1 subunits) ⇌ Bactoprenyl + Peptidoglycan polymer (n subunits)  (cytosol_0)
   Genes: fig|6666666.1000593.peg.1397 or fig|6666666.1000593.peg.127

70. methionyl aminopeptidase
   H2O + ala-L-Thr-L ⇌ L-Alanine + L-Threonine  (cytosol_0)
   Genes: fig|6666666.1000593.peg.109 or fig|6666666.1000593.peg.437 or fig|6666666.1000593.peg.4608 or fig|6666666.1000593.peg.2698 or fig|6666666.1000593.peg.2570 or fig|6666666.1000593.peg.565 or fig|6666666.1000593.peg.4658 or fig|6666666.1000593.peg.2570 or fig|6666666.1000593.peg.565

71. aminopeptidase, EC 3.4.13.18
   H2O + Ala-Gln ⇌ L-Alanine + L-Glutamine  (cytosol_0)
   Genes: fig|6666666.1000593.peg.109 or fig|6666666.1000593.peg.437 or fig|6666666.1000593.peg.4608 or fig|6666666.1000593.peg.2698 or fig|6666666.1000593.peg.2570 or fig|6666666.1000593.peg.565 or fig|6666666.1000593.peg.4658 or fig|6666666.1000593.peg.2570 or fig|6666666.1000593.peg.565

72. aminopeptidase, EC 3.4.13.18
   H2O + ala-L-asp-L ⇌ L-Alanine + L-Aspartate  (cytosol_0)
   Genes: fig|6666666.1000593.peg.109 or fig|6666666.1000593.peg.4608 or fig|6666666.1000593.peg.437 or fig|6666666.1000593.peg.2698 or fig|6666666.1000593.peg.565 or fig|6666666.1000593.peg.2570 or fig|6666666.1000593.peg.4658 or fig|6666666.1000593.peg.565 or fig|6666666.1000593.peg.2570

73. aminopeptidase, EC 3.4.13.18
   H2O + Ala-His ⇌ L-Alanine + L-Histidine  (cytosol_0)
   Genes: fig|6666666.1000593.peg.109 or fig|6666666.1000593.peg.4608 or fig|6666666.1000593.peg.437 or fig|6666666.1000593.peg.2698 or fig|6666666.1000593.peg.565 or fig|6666666.1000593.peg.2570 or fig|6666666.1000593.peg.4658 or fig|6666666.1000593.peg.2570 or fig|6666666.1000593.peg.565

74. methionyl aminopeptidase
   H2O + H+ + met-L-ala-L ⇌ L-Alanine + L-Methionine  (cytosol_0)
   Genes: fig|6666666.1000593.peg.109 or fig|6666666.1000593.peg.437 or fig|6666666.1000593.peg.4608 or fig|6666666.1000593.peg.2698 or fig|6666666.1000593.peg.565 or fig|6666666.1000593.peg.2570 or fig|6666666.1000593.peg.4658 or fig|6666666.1000593.peg.2570 or fig|6666666.1000593.peg.565

75. aminopeptidase, EC 3.4.13.18
   H2O + Gly-Met ⇌ Glycine + L-Methionine  (cytosol_0)
   Genes: fig|6666666.1000593.peg.109 or fig|6666666.1000593.peg.4608 or fig|6666666.1000593.peg.437 or fig|6666666.1000593.peg.2698 or fig|6666666.1000593.peg.2570 or fig|6666666.1000593.peg.565 or fig|6666666.1000593.peg.4658 or fig|6666666.1000593.peg.2570 or fig|6666666.1000593.peg.565

76. Gly-Leu aminopeptidase, EC 3.4.11.2
   H2O + Gly-Leu ⇌ Glycine + L-Leucine  (cytosol_0)
   Genes: fig|6666666.1000593.peg.109 or fig|6666666.1000593.peg.437 or fig|6666666.1000593.peg.4608 or fig|6666666.1000593.peg.2698 or fig|6666666.1000593.peg.565 or fig|6666666.1000593.peg.2570 or fig|6666666.1000593.peg.4658 or fig|6666666.1000593.peg.2570 or fig|6666666.1000593.peg.565

77. Glycodeoxycholate amidohydrolase, EC 3.5.1.24
   H2O + Glycodeoxycholate ⇌ Glycine + Deoxycholate  (cytosol_0)
   Genes: fig|6666666.1000593.peg.4572 or fig|6666666.1000593.peg.1923 or fig|6666666.1000593.peg.2619 or fig|6666666.1000593.peg.540

78. methionyl aminopeptidase
   H2O + gly-asn-L ⇌ Glycine + L-Asparagine  (cytosol_0)
   Genes: fig|6666666.1000593.peg.109 or fig|6666666.1000593.peg.437 or fig|6666666.1000593.peg.4608 or fig|6666666.1000593.peg.2698 or fig|6666666.1000593.peg.2570 or fig|6666666.1000593.peg.565 or fig|6666666.1000593.peg.4658 or fig|6666666.1000593.peg.2570 or fig|6666666.1000593.peg.565

79. L-Aspartate:ammonia ligase (ADP-forming), EC 6.3.1.4
   ATP + NH3 + L-Aspartate ⇌ ADP + Phosphate + H+ + L-Asparagine  (cytosol_0)
   Genes: fig|6666666.1000593.peg.1742

80. Taurodeoxycholate amidohydrolase, EC 3.5.1.24
   H2O + Taurodeoxycholate ⇌ Taurine + Deoxycholate  (cytosol_0)
   Genes: fig|6666666.1000593.peg.540 or fig|6666666.1000593.peg.2619 or fig|6666666.1000593.peg.1923 or fig|6666666.1000593.peg.4572

81. L-Histidinol:NAD+ oxidoreductase, EC 1.1.1.23
   H2O + 2 NAD + L-Histidinol ⇌ 2 NADH + 3 H+ + L-Histidine  (cytosol_0)
   Genes: fig|6666666.1000593.peg.4177

82. thiazole phosphate synthesis
   ATP + L-Tyrosine + L-Cysteine + 1-deoxy-D-xylulose5-phosphate → H2O + CO2 + PPi + AMP + L-Alanine + 2 H+ + 4-Methyl-5--2-phosphoethyl-thiazole + 4-Hydroxy-benzylalcohol  (cytosol_0)
   Genes: unknown gene and fig|6666666.1000593.peg.714 and unknown genes

83. O-Succinyl-L-homoserine succinate-lyase (adding cysteine), EC 2.5.1.48
   Succinate + H+ + Cystathionine ⇌ L-Cysteine + O-Succinyl-L-homoserine  (cytosol_0)
   Genes: fig|6666666.1000593.peg.864

84. O-Acylcarnitine acylhydrolase, EC 3.1.1.28
   H2O + O-Acylcarnitine ⇌ Carboxylic + H+ + Carnitine  (cytosol_0)
   Genes: fig|6666666.1000593.peg.2498

85. Biotin synthase, EC 2.8.1.6
   S-Adenosyl-L-methionine + S + Dethiobiotin → L-Methionine + H+ + BIOT + 5'-Deoxyadenosine  (cytosol_0)
   Genes: fig|6666666.1000593.peg.23 or fig|6666666.1000593.peg.2511

86. Biotin sulfoxide reductase
   NADH + H+ + d-biotin ⇌ H2O + NAD + BIOT  (cytosol_0)
   Genes: fig|6666666.1000593.peg.1267

87. FACOAL160(ISO), EC 6.2.1.3
   ATP + CoA + fa6 → PPi + AMP + fa6coa  (cytosol_0)
   Genes: fig|6666666.1000593.peg.3873

88. isohexadecanoyl-glycerol-3-phosphate O-acyltransferase, EC 2.3.1.15
   Glycerol-3-phosphate + fa6coa → CoA + 1-isohexadecanoyl-sn-glycerol 3-phosphate  (cytosol_0)
   Genes: fig|6666666.1000593.peg.661

89. 14-methyl-pentadecanoyl-ACP:[acyl-carrier-protein] transferase, EC 2.3.1.0
   CoA + 2 H+ + 14-methyl-pentadecanoyl-ACP ⇌ fa6coa + ACP  (cytosol_0)
   Genes: fig|6666666.1000593.peg.2916 or fig|6666666.1000593.peg.1430

90. Acyl carrier protein acetyltransferase
   CoA + Myristoyl-ACP ⇌ Myristoyl-CoA + ACP  (cytosol_0)
   Genes: fig|6666666.1000593.peg.2916 or fig|6666666.1000593.peg.1430

91. myristoyl-glycerol-3-phosphate O-acyltransferase, EC 2.3.1.15
   Glycerol-3-phosphate + Myristoyl-CoA → CoA + 1-tetradecanoyl-sn-glycerol  (cytosol_0)
   Genes: fig|6666666.1000593.peg.661

92. Lysophospholipase L1 (2-acylglycerophosphotidate, n-C14:0) (periplasm), EC 3.1.1.5
   H2O + 1-tetradecanoyl-sn-glycerol ⇌ H+ + Glycerol-3-phosphate + Myristic  (cytosol_0)
   Genes: fig|6666666.1000593.peg.764

93. isopentadecanoyl-CDPdiacylglycerol:sn-glycerol-3-phosphate 3-phosphatidyltransferase, EC 2.7.8.5
   Glycerol-3-phosphate + CDP-1,2-diisopentadecanoylglycerol ⇌ CMP + Diisopentadecanoylphosphatidylglycerophosphate  (cytosol_0)
   Genes: fig|6666666.1000593.peg.4015

94. isopentadecanoyl-Phosphatidylglycerophosphate phosphohydrolase, EC 3.1.3.27
   H2O + Diisopentadecanoylphosphatidylglycerophosphate → Phosphate + H+ + Diisopentadecanoylphosphatidylglycerol  (cytosol_0)
   Genes: fig|6666666.1000593.peg.2202 or fig|6666666.1000593.peg.3160

95. isopentadecanoyl-cardiolipin synthase
   2 Diisopentadecanoylphosphatidylglycerol ⇌ Glycerol + Isopentadecanoylcardiolipin (B.  (cytosol_0)
   Genes: fig|6666666.1000593.peg.585

96. stearoyl-cardiolipin synthase
   2 Phosphatidylglycerol ⇌ Glycerol + Stearoylcardiolipin (B.  (cytosol_0)
   Genes: fig|6666666.1000593.peg.585

97. Glycerol-2-phosphate phosphohydrolase, EC 3.1.3.19
   H2O + Glycerol ⇌ Phosphate + H+ + Glycerol  (cytosol_0)
   Genes: fig|6666666.1000593.peg.3114

98. isoheptadecanoyl-cardiolipin synthase
   2 Diisoheptadecanoylphosphatidylglycerol ⇌ Glycerol + Isoheptadecanoylcardiolipin (B.  (cytosol_0)
   Genes: fig|6666666.1000593.peg.585

99. anteisoheptadecanoyl-cardiolipin synthase
   2 Dianteisoheptadecanoylphosphatidylglycerol ⇌ Glycerol + Anteisoheptadecanoylcardiolipin (B.  (cytosol_0)
   Genes: fig|6666666.1000593.peg.585

100. myristoyl-cardiolipin synthase
   2 Phosphatidylglycerol ⇌ Glycerol + Myristoylcardiolipin (B.  (cytosol_0)
   Genes: fig|6666666.1000593.peg.585

101. isohexadecanoyl-cardiolipin synthase
   2 Diisohexadecanoylphosphatidylglycerol ⇌ Glycerol + Isohexadecanoylcardiolipin (B.  (cytosol_0)
   Genes: fig|6666666.1000593.peg.585

102. palmitoyl-cardiolipin synthase
   2 Phosphatidylglycerol ⇌ Glycerol + Palmitoylcardiolipin (B.  (cytosol_0)
   Genes: fig|6666666.1000593.peg.585

103. isotetradecanoyl-cardiolipin synthase
   2 Diisotetradecanoylphosphatidylglycerol ⇌ Glycerol + Isotetradecanoylcardiolipin (B.  (cytosol_0)
   Genes: fig|6666666.1000593.peg.585

104. anteisopentadecanoyl-cardiolipin synthase
   2 Dianteisopentadecanoylphosphatidylglycerol ⇌ Glycerol + Anteisopentadecanoylcardiolipin (B.  (cytosol_0)
   Genes: fig|6666666.1000593.peg.585

105. anteisopentadecanoyl-glycerol-3-phosphate O-acyltransferase, EC 2.3.1.15
   Glycerol-3-phosphate + fa4coa → CoA + 1-anteisopentadecanoyl-sn-glycerol 3-phosphate  (cytosol_0)
   Genes: fig|6666666.1000593.peg.661

106. isoheptadecanoyl-glycerol-3-phosphate O-acyltransferase, EC 2.3.1.15
   Glycerol-3-phosphate + fa11coa → CoA + 1-isoheptadecanoyl-sn-glycerol 3-phosphate  (cytosol_0)
   Genes: fig|6666666.1000593.peg.661

107. isoheptadecanoyl-1-acylglycerol-3-phosphate O-acyltransferase, EC 2.3.1.51
   1-isoheptadecanoyl-sn-glycerol 3-phosphate + fa11coa → CoA + H+ + 1,2-diisoheptadecanoyl-sn-glycerol 3-phosphate  (cytosol_0)
   Genes: unknown gene

108. isoheptadecanoyl-Diacylglycerol kinase, EC 2.7.1.107
   ATP + 1,2-Diisoheptadecanoyl-sn-glycerol ⇌ ADP + 1,2-diisoheptadecanoyl-sn-glycerol 3-phosphate  (cytosol_0)
   Genes: fig|6666666.1000593.peg.660

109. isoheptadecanoyl-phosphatidate cytidylyltransferase, EC 2.7.7.41
   CTP + 1,2-diisoheptadecanoyl-sn-glycerol 3-phosphate ⇌ PPi + H+ + CDP-1,2-diisoheptadecanoylglycerol  (cytosol_0)
   Genes: fig|6666666.1000593.peg.102

110. isoheptadecanoyl-CDPdiacylglycerol-serine O-phosphatidyltransferase, EC 2.7.8.8
   L-Serine + CDP-1,2-diisoheptadecanoylglycerol → CMP + 2 H+ + Diisoheptadecanoylphosphatidylserine  (cytosol_0)
   Genes: fig|6666666.1000593.peg.4726

111. isoheptadecanoyl-phosphatidylserine decarboxylase, EC 4.1.1.65
   2 H+ + Diisoheptadecanoylphosphatidylserine ⇌ CO2 + Diisoheptadecanoylphosphatidylethanolamine  (cytosol_0)
   Genes: fig|6666666.1000593.peg.546

112. isoheptadecanoyl-CDPdiacylglycerol:sn-glycerol-3-phosphate 3-phosphatidyltransferase, EC 2.7.8.5
   Glycerol-3-phosphate + CDP-1,2-diisoheptadecanoylglycerol ⇌ CMP + Diisoheptadecanoylphosphatidylglycerophosphate  (cytosol_0)
   Genes: fig|6666666.1000593.peg.4015

113. isoheptadecanoyl-Phosphatidylglycerophosphate phosphohydrolase, EC 3.1.3.27
   H2O + Diisoheptadecanoylphosphatidylglycerophosphate → Phosphate + H+ + Diisoheptadecanoylphosphatidylglycerol  (cytosol_0)
   Genes: fig|6666666.1000593.peg.2202 or fig|6666666.1000593.peg.3160

114. Lysophospholipase L2 (2-acylglycerophosphotidate, n-C12:0), EC 3.1.1.5
   H2O + 2-dodecanoyl-sn-glycerol ⇌ 2 H+ + Glycerol-3-phosphate + ddca  (cytosol_0)
   Genes: fig|6666666.1000593.peg.764

115. Lysophospholipase L1 (2-acylglycerophosphotidate, n-C12:0) (periplasm), EC 3.1.1.5
   H2O + 1-dodecanoyl-sn-glycerol ⇌ H+ + Glycerol-3-phosphate + ddca  (cytosol_0)
   Genes: fig|6666666.1000593.peg.764

116. Lysophospholipase L2 (2-acylglycerophosphotidate, n-C18:1), EC 3.1.1.5
   H2O + 2-octadec-11-enoyl-sn-glycerol ⇌ 2 H+ + Glycerol-3-phosphate + octadecenoate  (cytosol_0)
   Genes: fig|6666666.1000593.peg.764

117. Lysophospholipase L1 (2-acylglycerophosphotidate, n-C18:1) (periplasm), EC 3.1.1.5
   H2O + 1-octadec-11-enoyl-sn-glycerol ⇌ 2 H+ + Glycerol-3-phosphate + octadecenoate  (cytosol_0)
   Genes: fig|6666666.1000593.peg.764

118. anteisopentadecanoyl-CDPdiacylglycerol:sn-glycerol-3-phosphate 3-phosphatidyltransferase, EC 2.7.8.5
   Glycerol-3-phosphate + CDP-1,2-dianteisopentadecanoylglycerol ⇌ CMP + Dianteisopentadecanoylphosphatidylglycerophosphate  (cytosol_0)
   Genes: fig|6666666.1000593.peg.4015

119. anteisopentadecanoyl-Phosphatidylglycerophosphate phosphohydrolase, EC 3.1.3.27
   H2O + Dianteisopentadecanoylphosphatidylglycerophosphate → Phosphate + H+ + Dianteisopentadecanoylphosphatidylglycerol  (cytosol_0)
   Genes: fig|6666666.1000593.peg.2202 or fig|6666666.1000593.peg.3160

120. Lysophospholipase L1 (2-acylglycerophosphotidate, n-C16:0) (periplasm), EC 3.1.1.5
   H2O + 1-hexadecanoyl-sn-glycerol ⇌ 2 H+ + Glycerol-3-phosphate + Palmitate  (cytosol_0)
   Genes: fig|6666666.1000593.peg.764

121. glycerol-3-phosphate acyltransferase (C18:0), EC 2.3.1.15
   H+ + Glycerol-3-phosphate + Octadecanoyl-ACP → ACP + 1-octadecanoyl-sn-glycerol  (cytosol_0)
   Genes: fig|6666666.1000593.peg.661

122. stearyl-ACP:[acyl-carrier-protein] transferase, EC 2.3.1.3
   CoA + H+ + Octodecanoyl-ACP ⇌ strcoa + ACP  (cytosol_0)
   Genes: fig|6666666.1000593.peg.1430 or fig|6666666.1000593.peg.2916

123. 13-methyl-tetra-decanoyl-ACP:[acyl-carrier-protein] transferase, EC 2.3.1.0
   CoA + 2 H+ + 13-methyl-tetra-decanoyl-ACP ⇌ fa3coa + ACP  (cytosol_0)
   Genes: fig|6666666.1000593.peg.2916 or fig|6666666.1000593.peg.1430

124. isopentadecanoyl-glycerol-3-phosphate O-acyltransferase, EC 2.3.1.15
   Glycerol-3-phosphate + fa3coa → CoA + 1-isopentadecanoyl-sn-glycerol 3-phosphate  (cytosol_0)
   Genes: fig|6666666.1000593.peg.661

125. 2-methylbutanoyl-CoA:[acyl-carrier-protein] transferase, EC 2.3.1.0
   2-Methylbutyryl-CoA + ACP ⇌ CoA + H+ + 2-methylbutyryl-ACP  (cytosol_0)
   Genes: fig|6666666.1000593.peg.2916 or fig|6666666.1000593.peg.1430

126. 4-methyl-3-oxo-hexanoyl-ACP:malonyl-[acyl-carrier-protein] C-acyltransferase (decarboxylating), EC 2.3.1.0
   Malonyl-acyl-carrierprotein- + 2-methylbutyryl-ACP → CO2 + ACP + 4-methyl-3-oxo-hexanoyl-ACP  (cytosol_0)
   Genes: fig|6666666.1000593.peg.2915 and fig|6666666.1000593.peg.2919

127. 2-methylpropionyl-CoA:[acyl-carrier-protein] transferase, EC 2.3.1.0
   Isobutyryl-CoA + ACP ⇌ CoA + H+ + isobutyryl-ACP  (cytosol_0)
   Genes: fig|6666666.1000593.peg.2916 or fig|6666666.1000593.peg.1430

128. 2-methylpropionyl-ACP:malonyl-[acyl-carrier-protein] C-acyltransferase (decarboxylating), EC 2.3.1.0
   Malonyl-acyl-carrierprotein- + isobutyryl-ACP → CO2 + ACP + 4-methyl-3-oxo-pentanoyl-ACP  (cytosol_0)
   Genes: fig|6666666.1000593.peg.2915 and fig|6666666.1000593.peg.2919

129. 14-methyl-hexa-decanoyl-ACP:[acyl-carrier-protein] transferase, EC 2.3.1.0
   CoA + 2 H+ + 14-methyl-hexa-decanoyl-ACP ⇌ fa12coa + ACP  (cytosol_0)
   Genes: fig|6666666.1000593.peg.2916 or fig|6666666.1000593.peg.1430

130. anteisoheptadecanoyl-glycerol-3-phosphate O-acyltransferase, EC 2.3.1.15
   Glycerol-3-phosphate + fa12coa → CoA + 1-anteisoheptadecanoyl-sn-glycerol 3-phosphate  (cytosol_0)
   Genes: fig|6666666.1000593.peg.661

131. anteisoheptadecanoyl-1-acylglycerol-3-phosphate O-acyltransferase, EC 2.3.1.51
   1-anteisoheptadecanoyl-sn-glycerol 3-phosphate + fa12coa → 1,2-dianteisoheptadecanoyl-sn-glycerol 3-phosphate + H+ + CoA  (cytosol_0)
   Genes: unknown gene

132. anteisoheptadecanoyl-Diacylglycerol kinase, EC 2.7.1.107
   ATP + 1,2-Dianteisoheptadecanoyl-sn-glycerol ⇌ ADP + 1,2-dianteisoheptadecanoyl-sn-glycerol 3-phosphate  (cytosol_0)
   Genes: fig|6666666.1000593.peg.660

133. anteisoheptadecanoyl-phosphatidate cytidylyltransferase, EC 2.7.7.41
   CTP + 1,2-dianteisoheptadecanoyl-sn-glycerol 3-phosphate ⇌ PPi + H+ + CDP-1,2-dianteisoheptadecanoylglycerol  (cytosol_0)
   Genes: fig|6666666.1000593.peg.102

134. anteisoheptadecanoyl-CDPdiacylglycerol-serine O-phosphatidyltransferase, EC 2.7.8.8
   L-Serine + CDP-1,2-dianteisoheptadecanoylglycerol → CMP + 2 H+ + Dianteisoheptadecanoylphosphatidylserine  (cytosol_0)
   Genes: fig|6666666.1000593.peg.4726

135. anteisoheptadecanoyl-phosphatidylserine decarboxylase, EC 4.1.1.65
   2 H+ + Dianteisoheptadecanoylphosphatidylserine ⇌ CO2 + Dianteisoheptadecanoylphosphatidylethanolamine  (cytosol_0)
   Genes: fig|6666666.1000593.peg.546

136. anteisoheptadecanoyl-CDPdiacylglycerol:sn-glycerol-3-phosphate 3-phosphatidyltransferase, EC 2.7.8.5
   Glycerol-3-phosphate + CDP-1,2-dianteisoheptadecanoylglycerol ⇌ CMP + Dianteisoheptadecanoylphosphatidylglycerophosphate  (cytosol_0)
   Genes: fig|6666666.1000593.peg.4015

137. anteisoheptadecanoyl-Phosphatidylglycerophosphate phosphohydrolase, EC 3.1.3.27
   H2O + Dianteisoheptadecanoylphosphatidylglycerophosphate → Phosphate + H+ + Dianteisoheptadecanoylphosphatidylglycerol  (cytosol_0)
   Genes: fig|6666666.1000593.peg.2202 or fig|6666666.1000593.peg.3160

138. 12-methyl-tetra-decanoyl-ACP:[acyl-carrier-protein] transferase, EC 2.3.1.0
   CoA + 2 H+ + 12-methyl-tetra-decanoyl-ACP ⇌ fa4coa + ACP  (cytosol_0)
   Genes: fig|6666666.1000593.peg.1430 or fig|6666666.1000593.peg.2916

139. 12-methyl-tridecanoyl-ACP:[acyl-carrier-protein] transferase, EC 2.3.1.0
   CoA + 2 H+ + 12-methyl-tridecanoyl-ACP ⇌ fa1coa + ACP  (cytosol_0)
   Genes: fig|6666666.1000593.peg.1430 or fig|6666666.1000593.peg.2916

140. isotetradecanoyl-glycerol-3-phosphate O-acyltransferase, EC 2.3.1.15
   Glycerol-3-phosphate + fa1coa → CoA + 1-isotetradecanoyl-sn-glycerol 3-phosphate  (cytosol_0)
   Genes: fig|6666666.1000593.peg.661

141. 15-methyl-hexa-decanoyl-ACP:[acyl-carrier-protein] transferase, EC 2.3.1.0
   CoA + 2 H+ + 15-methyl-hexa-decanoyl-ACP ⇌ fa11coa + ACP  (cytosol_0)
   Genes: fig|6666666.1000593.peg.1430 or fig|6666666.1000593.peg.2916

142. 3-methylbutanoyl-CoA:[acyl-carrier-protein] transferase, EC 2.3.1.0
   Isovaleryl-CoA + ACP ⇌ CoA + H+ + isovaleryl-ACP  (cytosol_0)
   Genes: fig|6666666.1000593.peg.2916 or fig|6666666.1000593.peg.1430

143. 3-methylbutanoyl-ACP:malonyl-[acyl-carrier-protein] C-acyltransferase (decarboxylating), EC 2.3.1.0
   Malonyl-acyl-carrierprotein- + isovaleryl-ACP → CO2 + ACP + 5-methyl-3-oxo-hexanoyl-ACP  (cytosol_0)
   Genes: fig|6666666.1000593.peg.2919 and fig|6666666.1000593.peg.2915

144. fatty-acyl-ACP synthase (n-C14:0ACP), mitochondrial
   Myristoyl-ACP + 2 NADP + CO2 + H2O + ACP → 2 NADPH + 2 H+ + Malonyl-acyl-carrierprotein- + Dodecanoyl-ACP  (cytosol_0)
   Genes: unknown gene

145. glycerol-3-phosphate acyltransferase (C12:0), EC 2.3.1.15
   Glycerol-3-phosphate + Dodecanoyl-ACP → ACP + 1-dodecanoyl-sn-glycerol  (cytosol_0)
   Genes: fig|6666666.1000593.peg.661

146. 7-methyl-octanoyl-ACP:malonyl-[acyl-carrier-protein] C-acyltransferase (decarboxylating), EC 2.3.1.0
   Malonyl-acyl-carrierprotein- + 7-methyl-octanoyl-ACP → CO2 + ACP + 9-methyl-3-oxo-decanoyl-ACP  (cytosol_0)
   Genes: fig|6666666.1000593.peg.2915 and fig|6666666.1000593.peg.2919

147. 9-methyl-3-oxo-decanoyl-ACP:NADP+ oxidoreductase, EC 1.1.1.0
   H+ + 9-methyl-3-oxo-decanoyl-ACP + NADPH → 9-methyl-3-hydroxy-decanoyl-ACP + NADP  (cytosol_0)
   Genes: unknown gene

148. 9-methyl-3-hydroxy-decanoyl-ACP hydro-lyase, EC 4.2.1.0
   9-methyl-3-hydroxy-decanoyl-ACP → H2O + 9-methyl-trans-dec-2-enoyl-ACP  (cytosol_0)
   Genes: unknown gene

149. 9-methyl-trans-dec-2-enoyl-ACP:NAD+ oxidoreductase (A-specific), EC 1.3.1.0
   NADH + H+ + 9-methyl-trans-dec-2-enoyl-ACP → NAD + 9-methyl-decanoyl-ACP  (cytosol_0)
   Genes: fig|6666666.1000593.peg.3171

150. 9-methyl-decanoyl-ACP:malonyl-[acyl-carrier-protein] C-acyltransferase (decarboxylating), EC 2.3.1.0
   Malonyl-acyl-carrierprotein- + 9-methyl-decanoyl-ACP → CO2 + ACP + 11-methyl-3-oxo-dodecanoyl-ACP  (cytosol_0)
   Genes: fig|6666666.1000593.peg.2919 and fig|6666666.1000593.peg.2915

151. 11-methyl-3-oxo-dodecanoyl-ACP:NADP+ oxidoreductase, EC 1.1.1.0
   NADPH + 11-methyl-3-oxo-dodecanoyl-ACP + H+ → NADP + 11-methyl-3-hydroxy-dodecanoyl-ACP  (cytosol_0)
   Genes: unknown gene

152. 11-methyl-3-hydroxy-dodecanoyl-ACP hydro-lyase, EC 4.2.1.0
   11-methyl-3-hydroxy-dodecanoyl-ACP → H2O + 11-methyl-trans-dodec-2-enoyl-ACP  (cytosol_0)
   Genes: unknown gene

153. 11-methyl-trans-dodec-2-enoyl-ACP:NAD+ oxidoreductase (A-specific), EC 1.3.1.0
   NADH + H+ + 11-methyl-trans-dodec-2-enoyl-ACP → NAD + 11-methyl-dodecanoyl-ACP  (cytosol_0)
   Genes: fig|6666666.1000593.peg.3171

154. 11-methyl-dodecanoyl-ACP:malonyl-[acyl-carrier-protein] C-acyltransferase (decarboxylating), EC 2.3.1.0
   Malonyl-acyl-carrierprotein- + 11-methyl-dodecanoyl-ACP → CO2 + ACP + 13-methyl-3-oxo-tetra-decanoyl-ACP  (cytosol_0)
   Genes: fig|6666666.1000593.peg.2915 and fig|6666666.1000593.peg.2919

155. 13-methyl-3-oxo-tetra-decanoyl-ACP:NADP+ oxidoreductase, EC 1.1.1.0
   NADPH + 13-methyl-3-oxo-tetra-decanoyl-ACP + H+ → NADP + 13-methyl-3-hydroxy-tetra-decanoyl-ACP  (cytosol_0)
   Genes: unknown gene

156. 13-methyl-3-hydroxy-tetra-decanoyl-ACP hydro-lyase, EC 4.2.1.0
   13-methyl-3-hydroxy-tetra-decanoyl-ACP → H2O + 13-methyl-trans-tetra-dec-2-enoyl-ACP  (cytosol_0)
   Genes: unknown gene

157. 13-methyl-trans-tetra-dec-2-enoyl-ACP:NAD+ oxidoreductase (A-specific), EC 1.3.1.0
   NADH + H+ + 13-methyl-trans-tetra-dec-2-enoyl-ACP → NAD + 13-methyl-tetra-decanoyl-ACP  (cytosol_0)
   Genes: fig|6666666.1000593.peg.3171

158. 13-methyl-tetra-decanoyl-ACP:malonyl-[acyl-carrier-protein] C-acyltransferase (decarboxylating), EC 2.3.1.0
   Malonyl-acyl-carrierprotein- + 13-methyl-tetra-decanoyl-ACP → CO2 + ACP + 15-methyl-3-oxo-hexa-decanoyl-ACP  (cytosol_0)
   Genes: fig|6666666.1000593.peg.2919 and fig|6666666.1000593.peg.2915

159. 15-methyl-3-oxo-hexa-decanoyl-ACP:NADP+ oxidoreductase, EC 1.1.1.0
   15-methyl-3-oxo-hexa-decanoyl-ACP + H+ + NADPH → 15-methyl-3-hydroxy-hexa-decanoyl-ACP + NADP  (cytosol_0)
   Genes: unknown gene

160. 15-methyl-3-hydroxy-hexa-decanoyl-ACP hydro-lyase, EC 4.2.1.0
   15-methyl-3-hydroxy-hexa-decanoyl-ACP → 15-methyl-trans-hexa-dec-2-enoyl-ACP + H2O  (cytosol_0)
   Genes: unknown gene

161. 15-methyl-trans-hexa-dec-2-enoyl-ACP:NAD+ oxidoreductase (A-specific), EC 1.3.1.0
   NADH + H+ + 15-methyl-trans-hexa-dec-2-enoyl-ACP → NAD + 15-methyl-hexa-decanoyl-ACP  (cytosol_0)
   Genes: fig|6666666.1000593.peg.3171

162. 6-methyl-octanoyl-ACP:malonyl-[acyl-carrier-protein] C-acyltransferase (decarboxylating), EC 2.3.1.0
   Malonyl-acyl-carrierprotein- + 6-methyl-octanoyl-ACP → CO2 + ACP + 8-methyl-3-oxo-decanoyl-ACP  (cytosol_0)
   Genes: fig|6666666.1000593.peg.2915 and fig|6666666.1000593.peg.2919

163. 8-methyl-3-oxo-decanoyl-ACP:NADP+ oxidoreductase, EC 1.1.1.0
   NADPH + 8-methyl-3-oxo-decanoyl-ACP + H+ → NADP + 8-methyl-3-hydroxy-decanoyl-ACP  (cytosol_0)
   Genes: unknown gene

164. 8-methyl-3-hydroxy-decanoyl-ACP hydro-lyase, EC 4.2.1.0
   8-methyl-3-hydroxy-decanoyl-ACP → 8-methyl-trans-dec-2-enoyl-ACP + H2O  (cytosol_0)
   Genes: unknown gene

165. 8-methyl-trans-dec-2-enoyl-ACP:NAD+ oxidoreductase (A-specific), EC 1.3.1.0
   NADH + H+ + 8-methyl-trans-dec-2-enoyl-ACP → NAD + 8-methyl-decanoyl-ACP  (cytosol_0)
   Genes: fig|6666666.1000593.peg.3171

166. 8-methyl-decanoyl-ACP:malonyl-[acyl-carrier-protein] C-acyltransferase (decarboxylating), EC 2.3.1.0
   Malonyl-acyl-carrierprotein- + 8-methyl-decanoyl-ACP → CO2 + ACP + 10-methyl-3-oxo-dodecanoyl-ACP  (cytosol_0)
   Genes: fig|6666666.1000593.peg.2919 and fig|6666666.1000593.peg.2915

167. 10-methyl-3-oxo-dodecanoyl-ACP:NADP+ oxidoreductase, EC 1.1.1.0
   NADPH + H+ + 10-methyl-3-oxo-dodecanoyl-ACP → NADP + 10-methyl-3-hydroxy-dodecanoyl-ACP  (cytosol_0)
   Genes: unknown gene